Pseudomonas_E_qingdaonensis_S29_bc29_testmultiplegenomes (TheMEMOLab/SalmonMicrobialGenomeAtlas_SMGA): Ubiquinone and other terpenoid-quinone biosynthesis
Organism: an organism or community that the file does not name
19 reactions and 9 genes.

1. Chorismate pyruvate lyase, EC 4.1.3.40
   chorismate => 4-hydroxybenzoate + Pyruvate  (cytosol)
   Genes: Pseudomonas_E_qingdaonensis_S29_bc29__testmultiplegenomes.RAST.CDS.4969

2. Hydroxybenzoate octaprenyltransferase, EC 2.5.1.39
   4-hydroxybenzoate + all-trans-Octaprenyl diphosphate => 3-Octaprenyl-4-hydroxybenzoate + Diphosphate  (cytosol)
   Genes: Pseudomonas_E_qingdaonensis_S29_bc29__testmultiplegenomes.RAST.CDS.4968

3. Octaprenyl-hydroxybenzoate decarboxylase, EC 4.1.1.98
   3-Octaprenyl-4-hydroxybenzoate + H+ => 2-Octaprenylphenol + CO2  (cytosol)
   Genes: Pseudomonas_E_qingdaonensis_S29_bc29__testmultiplegenomes.RAST.CDS.5125

4. R04987
   2-Octaprenylphenol + H+ + NADPH + O2 => 2-Octaprenyl-6-hydroxyphenol + H2O + NADP+  (cytosol)
   Genes: (Pseudomonas_E_qingdaonensis_S29_bc29__testmultiplegenomes.RAST.CDS.3865 or Pseudomonas_E_qingdaonensis_S29_bc29__testmultiplegenomes.RAST.CDS.3864) or Pseudomonas_E_qingdaonensis_S29_bc29__testmultiplegenomes.RAST.CDS.5143

5. 2-octaprenyl-6-hydroxyphenol methylase, EC 2.1.1.222
   2-Octaprenyl-6-hydroxyphenol + S-Adenosyl-L-methionine => 2-Octaprenyl-6-methoxyphenol + S-Adenosyl-L-homocysteine + H+  (cytosol)
   Genes: Pseudomonas_E_qingdaonensis_S29_bc29__testmultiplegenomes.RAST.CDS.280 or Pseudomonas_E_qingdaonensis_S29_bc29__testmultiplegenomes.RAST.CDS.280

6. 2-octaprenyl-6-methoxyphenol hydroxylase (anaerobic)
   2-Octaprenyl-6-methoxyphenol + 2 ATP + 3 H2O + NAD+ => 2-Octaprenyl-6-methoxy-1,4-benzoquinol + 2 ADP + 3 H+ + NADH + 2 phosphate  (cytosol)

7. 2-Octaprenyl-6-methoxy-benzoquinol methylase, EC 2.1.1.201
   2-Octaprenyl-6-methoxy-1,4-benzoquinol + S-Adenosyl-L-methionine => 2-Octaprenyl-3-methyl-6-methoxy- 1,4-benzoquinol + S-Adenosyl-L-homocysteine + H+  (cytosol)
   Genes: Pseudomonas_E_qingdaonensis_S29_bc29__testmultiplegenomes.RAST.CDS.4330

8. 2-Octaprenyl-3-methyl-6-methoxy-1,4-benzoquinol hydroxylase (anaerobic)
   2-Octaprenyl-3-methyl-6-methoxy- 1,4-benzoquinol + 2 ATP + 3 H2O + NAD+ => 2-Octaprenyl-3-methyl-5-hydroxy-6-methoxy-1,4-benzoquinol + 2 ADP + 3 H+ + NADH + 2 phosphate  (cytosol)

9. 3-Dimethylubiquinonol 3-methyltransferase, EC 2.1.1.64
   2-Octaprenyl-3-methyl-5-hydroxy-6-methoxy-1,4-benzoquinol + S-Adenosyl-L-methionine => S-Adenosyl-L-homocysteine + H+ + Ubiquinol-8  (cytosol)
   Genes: Pseudomonas_E_qingdaonensis_S29_bc29__testmultiplegenomes.RAST.CDS.280

10. 3-demethylubiquinone-9 3-o-methyltransferase
   S-Adenosyl-L-methionine + 2-Octaprenyl-3-methyl-5-hydroxy-6-methoxy-1,4-benzoquinone <=> S-Adenosyl-L-homocysteine + Ubiquinone-8  (cytosol)
   Genes: Pseudomonas_E_qingdaonensis_S29_bc29__testmultiplegenomes.RAST.CDS.280 or Pseudomonas_E_qingdaonensis_S29_bc29__testmultiplegenomes.RAST.CDS.280

11. rxn03396
   2-Octaprenyl-6-methoxyphenol + NADPH + O2 => 2-Octaprenyl-6-methoxy-1,4-benzoquinone + H2O + H+ + NADP+  (cytosol)
   Genes: Pseudomonas_E_qingdaonensis_S29_bc29__testmultiplegenomes.RAST.CDS.5142

12. 2-Octaprenylphenol hydroxylase (anaerobic)
   2-Octaprenylphenol + 2 ATP + 3 H2O + NAD+ => 2-Octaprenyl-6-hydroxyphenol + 2 ADP + 3 H+ + NADH + 2 phosphate  (cytosol)

13. isochorismate synthase, EC 5.4.4.2
   chorismate <=> Isochorismate  (cytosol)

14. 2-succinyl-6-hydroxy-2,4-cyclohexadiene-1-carboxylate synthase
   Isochorismate + Succinic semialdehyde => 2-Succinyl-6-hydroxy-2,4-cyclohexadiene-1-carboxylate + Pyruvate  (cytosol)

15. O-succinylbenzoate-CoA synthase, EC 4.2.1.113
   2-Succinyl-6-hydroxy-2,4-cyclohexadiene-1-carboxylate => H2O + o-Succinylbenzoate  (cytosol)

16. o-succinylbenzoate-CoA ligase, EC 6.2.1.26
   ATP + CoA + o-Succinylbenzoate => AMP + Diphosphate + O-Succinylbenzoyl-CoA  (cytosol)

17. naphthoate synthase, EC 4.1.3.36
   O-Succinylbenzoyl-CoA => CoA + 1,4-Dihydroxy-2-naphthoate  (cytosol)

18. 1,4-dihydroxy-2-naphthoate octaprenyltransferase, EC 2.5.1.74
   1,4-Dihydroxy-2-naphthoate + H+ + all-trans-Octaprenyl diphosphate => 2-Demethylmenaquinol 8 + CO2 + Diphosphate  (cytosol)

19. S-adenosylmethione:2-demthylmenaquinole methyltransferase (menaquinone 8), EC 2.1.1.163
   2-Demethylmenaquinol 8 + S-Adenosyl-L-methionine => S-Adenosyl-L-homocysteine + H+ + Menaquinol 8  (cytosol)